Glyoxylate and dicarboxylate metabolism - Bacillus sp. KICET-3
KEGG pathway bakc00630
Organism: Bacillus sp. KICET-3 (Prokaryotes > Bacteria > Bacilli > Bacillus)
The steps and any description are KEGG's general ones. This genome's genes are matched to them by orthology.
Only part of this genome's gene assignments is listed here.
Class: Metabolism > Carbohydrate metabolism

## Reactions
Glycolate + Oxygen <=> Glyoxylate + Hydrogen peroxide (R00475, EC 1.1.3.15). Catalysed by glycolate dehydrogenase FAD-linked subunit: glcD (R5H20_01960).
Hydrogen peroxide => Oxygen. 2 Hydrogen peroxide <=> Oxygen + 2 H2O (R00009, EC 1.11.1.6). Catalysed by catalase: katA (R5H20_22220).
Glycine => Ammonia. Glycine + Tetrahydrofolate + NAD+ <=> 5,10-Methylenetetrahydrofolate + Ammonia + CO2 + NADH + H+ (R01221, EC 1.4.1.27). Catalysed by dihydrolipoyl dehydrogenase: lpdA (R5H20_08430), lpdA (R5H20_14695); glycine cleavage system T protein (aminomethyltransferase): gcvT (R5H20_14940).
Acetyl-CoA + Oxaloacetate <=> Citrate. Citrate + CoA <=> Acetyl-CoA + H2O + Oxaloacetate (R00351, EC 2.3.3.5). Catalysed by 2-methylcitrate synthase: citZ (R5H20_17260).
Isocitrate => Glyoxylate. Isocitrate <=> Succinate + Glyoxylate (R00479, EC 4.1.3.1). Catalysed by isocitrate/methylisocitrate lyase: aceA (R5H20_22685).
Glycolate => Glyoxylate. Glycolate + Acceptor <=> Glyoxylate + Reduced acceptor (R00476, EC 1.1.99.14). Catalysed by glycolate dehydrogenase FAD-linked subunit: glcD.
L-Glutamate => L-Glutamine. ATP + L-Glutamate + Ammonia <=> ADP + Orthophosphate + L-Glutamine (R00253, EC 6.3.1.2). Catalysed by glutamine synthetase: glnA (R5H20_11175).
N-Formylderivatives => Formate. 10-Formyltetrahydrofolate + H2O <=> Formate + Tetrahydrofolate (R00944, EC 3.5.1.10). Catalysed by formyltetrahydrofolate deformylase: purU (R5H20_07575).
